Nostoc-punctiforme (paromita98/RECONSTRUCTION-OF-GENOME-SCALE-METABOLIC-MODEL): itaconate degradation
Organism: Nostoc punctiforme
4 reactions.

reaction | equation | compartment | EC | gene rule | PMID
Succinate:CoA ligase (GDP-forming) | CoA + GTP + Succinate → Phosphate + GDP + Succinyl-CoA | cytosol | 6.2.1.4 | - | -
Succinate:CoA ligase (IDP-forming) | CoA + Succinate + ITP → Phosphate + Succinyl-CoA + IDP | cytosol | 6.2.1.4 | - | -
Itaconate:CoA ligase (IDP-forming) | H+ + CoA + ITP + Itaconate ⇌ Phosphate + IDP + Itaconyl-CoA | cytosol | 6.2.1.4 | - | -
Itaconate:CoA ligase (GDP-forming) | H+ + CoA + GTP + Itaconate ⇌ Phosphate + GDP + Itaconyl-CoA | cytosol | 6.2.1.4 | - | -